Monoterpenoid biosynthesis in Chlamydia trachomatis
Subsystem of 813.94 (emmamglass/Bacterial_Pathogens_GENRE_Database), a genome-scale metabolic model of Chlamydia trachomatis. It holds 3 reactions and 1 gene.
The model file names no subsystems; reactions are grouped by the subsystem or pathway that their identifiers have in BiGG, VMH, KEGG or MetaCyc, so a group may be only a fragment of its pathway.

- Limonene + NADPH + O2 + H+ => (-)-trans-Carveol + H2O + NADP in the cytosol. (-)-Limonene,NADPH:oxygen oxidoreductase (6-hydroxylating) (EC 1.14.13.48), encoded by ag:AAC25032.
- NADP + (-)-trans-Carveol <=> Carvol + NADPH + H+ in the cytosol. Carveol Dehydrogenase (EC 1.1.1.243), encoded by ag:AAC25032.
- NADPH + O2 + H+ + Limonene => Perillyl alcohol + H2O + NADP in the cytosol. (-)-Limonene,NADPH:oxygen oxidoreductase (7-hydroxylating) (EC 1.14.13.49), encoded by ag:AAC25032.